One subsystem of AGORA2 Enterobacter mori 800721 17, a genome-scale metabolic model of Enterobacter mori 800721 17, version 2.01: 9 reactions and 8 genes.

reaction | equation | compartment | EC | gene rule | PMID
Ferrochelatase, Cytosol | Fe2+ + Protoporphyrin -> 2 H+ + Protoheme | cytosol | - | CA284_RS02565 | -
Heme O synthase | Farnesyl diphosphate + H2O + Protoheme -> Heme O + Diphosphate | cytosol | 2.5.1.- | CA284_RS21400 | -
glutamate-1-semialdehyde aminotransferase | L-Glutamate 1-semialdehyde <-> 5-Amino-4-oxopentanoate | cytosol | 5.4.3.8 | CA284_RS12005 | -
Porphobilinogen Synthase | 2 5-Amino-4-oxopentanoate -> 2 H2O + H+ + Porphobilinogen | cytosol | 4.2.1.24 | CA284_RS12895 | -
Hydroxymethylbilane Synthase | H2O + 4 Porphobilinogen -> Hydroxymethylbilane + 4 Ammonium | cytosol | 2.5.1.61, 4.3.1.8 | CA284_RS04585 | -
Uroporphyrinogen-Iii Synthase | Hydroxymethylbilane -> H2O + Uroporphyrinogen III | cytosol | 4.2.1.75 | CA284_RS04590 | -
Uroporphyrinogen Decarboxylase (Uroporphyrinogen Iii) | 4 H+ + Uroporphyrinogen III -> 4 CO2 + Coproporphyrinogen III | cytosol | 4.1.1.37 | CA284_RS23685 | -
Coproporphyrinogen Oxidase (O2 Required) | Coproporphyrinogen III + 2 H+ + O2 -> 2 CO2 + 2 H2O + Protoporphyrinogen IX | cytosol | 1.3.3.3 | CA284_RS01220 | -
uroporphyrinogen decarboxylase (uroporphyrinogen I) | UroporphyrinogenI + 4 H+ -> 4 CO2 + Coproporphyrinogen I | cytosol | 4.1.1.37 | CA284_RS23685 | -

Subsystem: Heme synthesis